filtered-Reactions.tbl (DriesClose/Validation-PaRMMoSaHN): L-arginine degradation X (arginine monooxygenase pathway)
Organism: an organism or community that the file does not name
7 reactions and 1 gene.

1. Acetamide amidohydrolase, EC 3.5.1.4
   H2O + Acetamide → NH3 + Acetate  (cytosol)
   Genes: MAHDIM_01415

2. 2-phenylacetamide amidohydrolase, EC 3.5.1.4
   H2O + H+ + 2-Phenylacetamide → NH3 + PACT  (cytosol)
   Genes: MAHDIM_01415

3. Indole-3-acetamide amidohydrolase, EC 3.5.1.4
   H2O + Indole-3-acetamide → NH3 + Indoleacetate  (cytosol)
   Genes: MAHDIM_01415

4. 4-Guanidinobutanamide amidohydrolase, EC 3.5.1.4
   H2O + 4-Guanidinobutanamide → NH3 + 4-Guanidinobutanoate  (cytosol)
   Genes: MAHDIM_01415

5. AMID5, EC 3.5.1.4
   H2O + Acrylamide → NH3 + Acrylate  (cytosol)
   Genes: MAHDIM_01415

6. Acylamide aminohydrolase, EC 3.5.1.4
   H2O + Benzamide → NH3 + Benzoate  (cytosol)
   Genes: MAHDIM_01415

7. Monocarboxylic acid amide amidohydrolase, EC 3.5.1.4
   H2O + Monocarboxylic acid amide → NH3 + Carboxylic acid  (cytosol)
   Genes: MAHDIM_01415